A KEGG organism pathway
Organism: Micromonospora sp. FIMYZ51 (Prokaryotes > Bacteria > Actinomycetota > Micromonospora)
Projected from a reference pathway through KEGG orthologs, so not all of it need apply to this organism.
Only part of this genome's gene assignments is listed here.

## Reactions
- Gangliotriaosylceramide-II3 sulfate => Lactosylceramide sulfate. Gangliotriaosylceramide-II3 sulfate + H2O <=> Lactosylceramide sulfate + N-Acetyl-D-galactosamine (R12963, EC 3.2.1.52). Catalysed by hexosaminidase: QQG74_24995.
- Globoside => alpha-D-Galactosyl-(1->4)-beta-D-galactosyl-(1->4)-beta-D-glucosyl-(1<->1)-ceramide. alpha-D-Galactosyl-(1->4)-beta-D-galactosyl-(1->4)-beta-D-glucosyl-(1<->1)-ceramide + N-Acetyl-D-galactosamine <=> Globoside + H2O (R04184, EC 3.2.1.52). Catalysed by hexosaminidase: QQG74_24995.
- N-Acetyl-D-galactosaminyl-(N-acetylneuraminyl)-D-galactosyl-D-glucosylceramide => GM3. N-Acetyl-D-galactosaminyl-(N-acetylneuraminyl)-D-galactosyl-D-glucosylceramide + H2O <=> GM3 + N-Acetyl-D-galactosamine (R04586, EC 3.2.1.52). Catalysed by hexosaminidase: QQG74_24995.
- GA2 => Lactosylceramide. GA2 + H2O <=> Lactosylceramide + N-Acetyl-D-galactosamine (R03492, EC 3.2.1.52). Catalysed by hexosaminidase: QQG74_24995.

Name of this pathway: Sphingolipid metabolism - Micromonospora sp. FIMYZ51
KEGG pathway micf00600
Class: Metabolism > Lipid metabolism
